Pyruvate metabolism - Polaribacter sp. ALD11
KEGG pathway poa00620
Organism: Polaribacter sp. ALD11 (Prokaryotes > Bacteria > Bacteroidota > Polaribacter)
Genes are placed on KEGG's reference pathway by orthology. The organism may not use every step.
Only part of this genome's gene assignments is listed here.
Class: Metabolism > Carbohydrate metabolism

## Pyruvate oxidation, pyruvate => acetyl-CoA (module M00307, complete in this genome)
1. Pyruvate + Thiamin diphosphate => 2-(alpha-Hydroxyethyl)thiamine diphosphate. Pyruvate + Thiamin diphosphate <=> 2-(alpha-Hydroxyethyl)thiamine diphosphate + CO2 (R00014, EC 1.2.4.1). Catalysed by pyruvate dehydrogenase E1 component subunit alpha: pdhA (CW731_07375); pyruvate dehydrogenase E1 component subunit beta: CW731_00575.
2. 2-(alpha-Hydroxyethyl)thiamine diphosphate + Enzyme N6-(lipoyl)lysine <=> [Dihydrolipoyllysine-residue acetyltransferase] S-acetyldihydrolipoyllysine + Thiamin diphosphate (R03270, EC 1.2.4.1). Catalysed by pyruvate dehydrogenase E1 component subunit alpha: pdhA; pyruvate dehydrogenase E1 component subunit beta: CW731_00575.
3. [Dihydrolipoyllysine-residue acetyltransferase] S-acetyldihydrolipoyllysine <=> Acetyl-CoA + Enzyme N6-(dihydrolipoyl)lysine. Acetyl-CoA + Enzyme N6-(dihydrolipoyl)lysine <=> CoA + [Dihydrolipoyllysine-residue acetyltransferase] S-acetyldihydrolipoyllysine (R02569, EC 2.3.1.12). Catalysed by pyruvate dehydrogenase E2 component (dihydrolipoyllysine-residue acetyltransferase): CW731_07380.
* Alternative to steps 1-3: Pyruvate => Acetyl-CoA. Pyruvate + CoA + NAD+ <=> Acetyl-CoA + CO2 + NADH + H+ (R00209, EC 1.2.1.104). Catalysed by pyruvate dehydrogenase E1 component subunit alpha: pdhA; pyruvate dehydrogenase E1 component subunit beta: CW731_00575; dihydrolipoyl dehydrogenase: lpdA (CW731_00770), lpdA (CW731_13310); pyruvate dehydrogenase E2 component (dihydrolipoyllysine-residue acetyltransferase): CW731_07380.
4. Enzyme N6-(dihydrolipoyl)lysine <=> Enzyme N6-(lipoyl)lysine. Enzyme N6-(dihydrolipoyl)lysine + NAD+ <=> Enzyme N6-(lipoyl)lysine + NADH + H+ (R07618, EC 1.8.1.4). Catalysed by dihydrolipoyl dehydrogenase: lpdA.

## Phosphate acetyltransferase-acetate kinase pathway, acetyl-CoA => acetate (module M00579, complete in this genome)
1. Acetyl-CoA <=> Acetyl phosphate. Acetyl-CoA + Orthophosphate <=> CoA + Acetyl phosphate (R00230, EC 2.3.1.8). Catalysed by phosphate acetyltransferase: CW731_15175.
2. Acetyl phosphate <=> Acetate. ATP + Acetate <=> ADP + Acetyl phosphate (R00315, EC 2.7.2.1). Catalysed by acetate kinase: CW731_15170.

## CAM (Crassulacean acid metabolism), dark (module M00168, complete in this genome)
1. Phosphoenolpyruvate + CO2 => Oxaloacetate. Orthophosphate + Oxaloacetate <=> H2O + Phosphoenolpyruvate + CO2 (R00345, EC 4.1.1.31). Catalysed by phosphoenolpyruvate carboxylase: CW731_13260.
2. Oxaloacetate <=> (S)-Malate. (S)-Malate + NAD+ <=> Oxaloacetate + NADH + H+ (R00342, EC 1.1.1.37). Catalysed by malate dehydrogenase: mdh (CW731_14430).

## Further reactions
* (S)-Malate <=> Pyruvate + CO2. (S)-Malate + NADP+ <=> Pyruvate + CO2 + NADPH + H+ (R00216, EC 1.1.1.40). Catalysed by malate dehydrogenase (oxaloacetate-decarboxylating)(NADP+): CW731_11560.
* Pyruvate <=> Phosphoenolpyruvate. ATP + Pyruvate + H2O <=> AMP + Phosphoenolpyruvate + Orthophosphate (R00199, EC 2.7.9.2). Catalysed by pyruvate, water dikinase: CW731_15345.
* Phosphoenolpyruvate => Pyruvate. ATP + Pyruvate <=> ADP + Phosphoenolpyruvate (R00200, EC 2.7.1.40). Catalysed by pyruvate kinase: pyk (CW731_10345).
* Acetate <=> Acetyl adenylate. ATP + Acetate <=> Diphosphate + Acetyl adenylate (R00316, EC 6.2.1.1). Catalysed by acetyl-CoA synthetase: acs (CW731_09080).
* Acetyl adenylate <=> Acetyl-CoA. Acetyl adenylate + CoA <=> AMP + Acetyl-CoA (R00236, EC 6.2.1.1). Catalysed by acetyl-CoA synthetase: acs.
* Acetyl-CoA => Acetoacetyl-CoA. 2 Acetyl-CoA <=> CoA + Acetoacetyl-CoA (R00238, EC 2.3.1.9). Catalysed by acetyl-CoA C-acetyltransferase: CW731_06335, CW731_08395.
* Acetyl-CoA => (S)-Malate. (S)-Malate + CoA <=> Acetyl-CoA + H2O + Glyoxylate (R00472, EC 2.3.3.9). Catalysed by malate synthase: CW731_15190.
* Pyruvate => Oxaloacetate. ATP + Pyruvate + HCO3- <=> ADP + Orthophosphate + Oxaloacetate (R00344, EC 6.4.1.1). Catalysed by pyruvate carboxylase: CW731_14165.
* Acetyl-CoA => Malonyl-CoA. ATP + Acetyl-CoA + HCO3- <=> ADP + Orthophosphate + Malonyl-CoA (R00742, EC 6.4.1.2). Catalysed by acetyl-CoA carboxylase, biotin carboxylase subunit: accC (CW731_12290); acetyl-CoA carboxylase carboxyl transferase subunit alpha: CW731_06375; acetyl-CoA carboxylase carboxyl transferase subunit beta: accD (CW731_08700).
* Acetyl-CoA => alpha-Isopropylmalate. alpha-Isopropylmalate + CoA <=> Acetyl-CoA + 3-Methyl-2-oxobutanoic acid + H2O (R01213, EC 2.3.3.13). Catalysed by 2-isopropylmalate synthase: CW731_09020.
* Oxaloacetate <=> Phosphoenolpyruvate. ATP + Oxaloacetate <=> ADP + Phosphoenolpyruvate + CO2 (R00341, EC 4.1.1.49). Catalysed by phosphoenolpyruvate carboxykinase (ATP): pckA (CW731_00520).
* Phosphoenolpyruvate => Pyruvate. Nucleoside triphosphate + Pyruvate <=> NDP + Phosphoenolpyruvate (R02320, EC 2.7.1.40). Catalysed by pyruvate kinase: pyk.
* (S)-Malate <=> Fumarate. (S)-Malate <=> Fumarate + H2O (R01082, EC 4.2.1.2). Catalysed by fumarate hydratase, class II: fumC (CW731_04315).
* (S)-Malate <=> Oxaloacetate. (S)-Malate + FAD <=> Oxaloacetate + FADH2 (R01257, EC 1.1.5.4). Catalysed by malate dehydrogenase (quinone): mqo (CW731_03365).
* Ethanol <=> Acetaldehyde. Ethanol + NADP+ <=> Acetaldehyde + NADPH + H+ (R00746, EC 1.1.1.2). Catalysed by alcohol dehydrogenase (NADP+): CW731_03025.
* Acetaldehyde <=> Acetate. Acetaldehyde + NAD+ + H2O <=> Acetate + NADH + H+ (R00710, EC 1.2.1.3). Catalysed by aldehyde dehydrogenase (NAD+): CW731_12345.
* (R)-S-Lactoylglutathione => (R)-Lactate. (R)-S-Lactoylglutathione + H2O <=> Glutathione + (R)-Lactate (R01736, EC 3.1.2.6). Catalysed by hydroxyacylglutathione hydrolase: CW731_08890.

## Modules complete in this genome
* Phosphate acetyltransferase-acetate kinase pathway, acetyl-CoA => acetate (M00579)
* CAM (Crassulacean acid metabolism), dark (M00168)
* Pyruvate oxidation, pyruvate => acetyl-CoA (M00307)
